Pyrimidine metabolism in an organism or community that the file does not name
Subsystem of bin4_IDBA_re-assembly_contigs.fa_assembly.RAST.mdl (vicru93/Community-scale-metabolic-modelling-in-AD), a genome-scale metabolic model of an organism or community that the file does not name. It holds 62 reactions and 57 genes.
The model file names no subsystems; reactions are grouped by the subsystem or pathway that their identifiers have in BiGG, VMH, KEGG or MetaCyc, so a group may be only a fragment of its pathway.

1. ATP:CMP phosphotransferase (rxn00364_c0), EC 2.7.4.25, 2.7.4.14
   ATP + CMP + H+ <=> ADP + CDP  (cytosol)
   Genes: bin4_IDBA_re-assembly_contigs.fa_assembly.RAST.CDS.767_mRNA and bin4_IDBA_re-assembly_contigs.fa_assembly.RAST.CDS.767

2. ATP:CDP phosphotransferase (rxn00409_c0), EC 2.7.4.6
   ATP + CDP <=> ADP + CTP  (cytosol)
   Genes: bin4_IDBA_re-assembly_contigs.fa_assembly.RAST.CDS.1840 and bin4_IDBA_re-assembly_contigs.fa_assembly.RAST.CDS.1840_mRNA

3. 2'-Deoxyuridine 5'-triphosphate:oxydized-thioredoxin 2'-oxidoreductase (rxn05235_c0), EC 1.17.4.2
   CTP + trdrd => H2O + dCTP + trdox  (cytosol)
   Genes: bin4_IDBA_re-assembly_contigs.fa_assembly.RAST.CDS.1762_mRNA and bin4_IDBA_re-assembly_contigs.fa_assembly.RAST.CDS.1762

4. ATP:dCDP phosphotransferase (rxn01673_c0), EC 2.7.4.6
   ATP + dCDP <=> ADP + dCTP  (cytosol)
   Genes: bin4_IDBA_re-assembly_contigs.fa_assembly.RAST.CDS.1840 and bin4_IDBA_re-assembly_contigs.fa_assembly.RAST.CDS.1840_mRNA

5. dCTP:cytidine 5'-phosphotransferase (rxn01705_c0), EC 2.7.1.48
   dCTP + Cytidine <=> CMP + H+ + dCDP  (cytosol)
   Genes: (bin4_IDBA_re-assembly_contigs.fa_assembly.RAST.CDS.343_mRNA and bin4_IDBA_re-assembly_contigs.fa_assembly.RAST.CDS.343) or (bin4_IDBA_re-assembly_contigs.fa_assembly.RAST.CDS.1188_mRNA and bin4_IDBA_re-assembly_contigs.fa_assembly.RAST.CDS.1188)

6. ATP:dCMP phosphotransferase (rxn01219_c0), EC 2.7.4.25, 2.7.4.14
   ATP + H+ + dCMP <=> ADP + dCDP  (cytosol)
   Genes: bin4_IDBA_re-assembly_contigs.fa_assembly.RAST.CDS.767_mRNA and bin4_IDBA_re-assembly_contigs.fa_assembly.RAST.CDS.767

7. dCTP:uridine 5'-phosphotransferase (rxn01674_c0), EC 2.7.1.48
   Uridine + dCTP <=> H+ + UMP + dCDP  (cytosol)
   Genes: (bin4_IDBA_re-assembly_contigs.fa_assembly.RAST.CDS.343_mRNA and bin4_IDBA_re-assembly_contigs.fa_assembly.RAST.CDS.343) or (bin4_IDBA_re-assembly_contigs.fa_assembly.RAST.CDS.1188_mRNA and bin4_IDBA_re-assembly_contigs.fa_assembly.RAST.CDS.1188)

8. dATP:uridine 5'-phosphotransferase (rxn01129_c0), EC 2.7.1.48
   dATP + Uridine <=> H+ + UMP + dADP  (cytosol)
   Genes: (bin4_IDBA_re-assembly_contigs.fa_assembly.RAST.CDS.343_mRNA and bin4_IDBA_re-assembly_contigs.fa_assembly.RAST.CDS.343) or (bin4_IDBA_re-assembly_contigs.fa_assembly.RAST.CDS.1188_mRNA and bin4_IDBA_re-assembly_contigs.fa_assembly.RAST.CDS.1188)

9. Uridine 5'-monophosphate phosphohydrolase (rxn00708_c0), EC 3.1.3.5
   H2O + UMP => Phosphate + Uridine  (cytosol)
   Genes: (bin4_IDBA_re-assembly_contigs.fa_assembly.RAST.CDS.794 and bin4_IDBA_re-assembly_contigs.fa_assembly.RAST.CDS.814_mRNA and bin4_IDBA_re-assembly_contigs.fa_assembly.RAST.CDS.814 and bin4_IDBA_re-assembly_contigs.fa_assembly.RAST.CDS.794_mRNA) or (bin4_IDBA_re-assembly_contigs.fa_assembly.RAST.CDS.1312_mRNA and bin4_IDBA_re-assembly_contigs.fa_assembly.RAST.CDS.620 and bin4_IDBA_re-assembly_contigs.fa_assembly.RAST.CDS.1312 and bin4_IDBA_re-assembly_contigs.fa_assembly.RAST.CDS.620_mRNA)

10. dTTP:uridine 5'-phosphotransferase (rxn01516_c0), EC 2.7.1.48
   Uridine + TTP => H+ + UMP + dTDP  (cytosol)
   Genes: (bin4_IDBA_re-assembly_contigs.fa_assembly.RAST.CDS.343_mRNA and bin4_IDBA_re-assembly_contigs.fa_assembly.RAST.CDS.343) or (bin4_IDBA_re-assembly_contigs.fa_assembly.RAST.CDS.1188_mRNA and bin4_IDBA_re-assembly_contigs.fa_assembly.RAST.CDS.1188)

11. dGTP:uridine 5'-phosphotransferase (rxn01370_c0), EC 2.7.1.48
   dGTP + Uridine <=> H+ + UMP + dGDP  (cytosol)
   Genes: (bin4_IDBA_re-assembly_contigs.fa_assembly.RAST.CDS.343_mRNA and bin4_IDBA_re-assembly_contigs.fa_assembly.RAST.CDS.343) or (bin4_IDBA_re-assembly_contigs.fa_assembly.RAST.CDS.1188_mRNA and bin4_IDBA_re-assembly_contigs.fa_assembly.RAST.CDS.1188)

12. ATP:UMP phosphotransferase (rxn00119_c0), EC 2.7.4.22, 2.7.4.14, 2.7.4.4
   ATP + H+ + UMP <=> ADP + UDP  (cytosol)
   Genes: bin4_IDBA_re-assembly_contigs.fa_assembly.RAST.CDS.843

13. dUTP:uridine 5'-phosphotransferase (rxn01679_c0), EC 2.7.1.48
   Uridine + dUTP <=> H+ + UMP + dUDP  (cytosol)
   Genes: (bin4_IDBA_re-assembly_contigs.fa_assembly.RAST.CDS.343_mRNA and bin4_IDBA_re-assembly_contigs.fa_assembly.RAST.CDS.343) or (bin4_IDBA_re-assembly_contigs.fa_assembly.RAST.CDS.1188_mRNA and bin4_IDBA_re-assembly_contigs.fa_assembly.RAST.CDS.1188)

14. ITP:uridine 5'-phosphotransferase (rxn00715_c0), EC 2.7.1.48
   ITP + Uridine <=> H+ + IDP + UMP  (cytosol)
   Genes: bin4_IDBA_re-assembly_contigs.fa_assembly.RAST.CDS.343_mRNA and bin4_IDBA_re-assembly_contigs.fa_assembly.RAST.CDS.343

15. ITP:cytidine 5'-phosphotransferase (rxn00707_c0), EC 2.7.1.48
   ITP + Cytidine <=> CMP + H+ + IDP  (cytosol)
   Genes: bin4_IDBA_re-assembly_contigs.fa_assembly.RAST.CDS.343_mRNA and bin4_IDBA_re-assembly_contigs.fa_assembly.RAST.CDS.343

16. dUTP:cytidine 5'-phosphotransferase (rxn01706_c0), EC 2.7.1.48
   dUTP + Cytidine <=> CMP + H+ + dUDP  (cytosol)
   Genes: (bin4_IDBA_re-assembly_contigs.fa_assembly.RAST.CDS.343_mRNA and bin4_IDBA_re-assembly_contigs.fa_assembly.RAST.CDS.343) or (bin4_IDBA_re-assembly_contigs.fa_assembly.RAST.CDS.1188_mRNA and bin4_IDBA_re-assembly_contigs.fa_assembly.RAST.CDS.1188)

17. ATP:dUDP phosphotransferase (rxn01678_c0), EC 2.7.4.6
   ATP + dUDP <=> ADP + dUTP  (cytosol)
   Genes: bin4_IDBA_re-assembly_contigs.fa_assembly.RAST.CDS.1840 and bin4_IDBA_re-assembly_contigs.fa_assembly.RAST.CDS.1840_mRNA

18. ATP:dUMP phosphotransferase (rxn01517_c0), EC 2.7.4.9, 2.7.4.4
   ATP + H+ + dUMP <=> ADP + dUDP  (cytosol)
   Genes: bin4_IDBA_re-assembly_contigs.fa_assembly.RAST.CDS.1513 and bin4_IDBA_re-assembly_contigs.fa_assembly.RAST.CDS.1514 and bin4_IDBA_re-assembly_contigs.fa_assembly.RAST.CDS.855 and bin4_IDBA_re-assembly_contigs.fa_assembly.RAST.CDS.855_mRNA and bin4_IDBA_re-assembly_contigs.fa_assembly.RAST.CDS.1514_mRNA and bin4_IDBA_re-assembly_contigs.fa_assembly.RAST.CDS.1513_mRNA

19. dGTP:cytidine 5'-phosphotransferase (rxn01510_c0), EC 2.7.1.48
   dGTP + Cytidine <=> CMP + H+ + dGDP  (cytosol)
   Genes: (bin4_IDBA_re-assembly_contigs.fa_assembly.RAST.CDS.343_mRNA and bin4_IDBA_re-assembly_contigs.fa_assembly.RAST.CDS.343) or (bin4_IDBA_re-assembly_contigs.fa_assembly.RAST.CDS.1188_mRNA and bin4_IDBA_re-assembly_contigs.fa_assembly.RAST.CDS.1188)

20. ATP:dTDP phosphotransferase (rxn01512_c0), EC 2.7.4.6
   ATP + dTDP <=> ADP + TTP  (cytosol)
   Genes: bin4_IDBA_re-assembly_contigs.fa_assembly.RAST.CDS.1840 and bin4_IDBA_re-assembly_contigs.fa_assembly.RAST.CDS.1840_mRNA

21. dTTP:cytidine 5'-phosphotransferase (rxn01515_c0), EC 2.7.1.48
   TTP + Cytidine => CMP + H+ + dTDP  (cytosol)
   Genes: (bin4_IDBA_re-assembly_contigs.fa_assembly.RAST.CDS.343_mRNA and bin4_IDBA_re-assembly_contigs.fa_assembly.RAST.CDS.343) or (bin4_IDBA_re-assembly_contigs.fa_assembly.RAST.CDS.1188_mRNA and bin4_IDBA_re-assembly_contigs.fa_assembly.RAST.CDS.1188)

22. ATP:dTMP phosphotransferase (rxn01513_c0), EC 2.7.4.9, 2.7.4.13, 2.7.4.12
   ATP + H+ + dTMP <=> ADP + dTDP  (cytosol)
   Genes: bin4_IDBA_re-assembly_contigs.fa_assembly.RAST.CDS.1513 and bin4_IDBA_re-assembly_contigs.fa_assembly.RAST.CDS.1514 and bin4_IDBA_re-assembly_contigs.fa_assembly.RAST.CDS.855 and bin4_IDBA_re-assembly_contigs.fa_assembly.RAST.CDS.855_mRNA and bin4_IDBA_re-assembly_contigs.fa_assembly.RAST.CDS.1514_mRNA and bin4_IDBA_re-assembly_contigs.fa_assembly.RAST.CDS.1513_mRNA

23. UTP:uridine 5'-phosphotransferase (rxn00712_c0), EC 2.7.1.48
   UTP + Uridine => UDP + H+ + UMP  (cytosol)
   Genes: (bin4_IDBA_re-assembly_contigs.fa_assembly.RAST.CDS.343_mRNA and bin4_IDBA_re-assembly_contigs.fa_assembly.RAST.CDS.343) or (bin4_IDBA_re-assembly_contigs.fa_assembly.RAST.CDS.1188_mRNA and bin4_IDBA_re-assembly_contigs.fa_assembly.RAST.CDS.1188)

24. Uridine ribohydrolase (rxn00797_c0), EC 3.2.2.3, 3.2.2.8
   H2O + Uridine <=> Uracil + D-Ribose  (cytosol)
   Genes: bin4_IDBA_re-assembly_contigs.fa_assembly.RAST.CDS.646_mRNA and bin4_IDBA_re-assembly_contigs.fa_assembly.RAST.CDS.646

25. uracil hydro-lyase (adding D-ribose 5-phosphate;pseudouridine-5'-phosphate-forming) (rxn00776_c0), EC 4.2.1.70, 3.2.-.-
   Uracil + ribose-5-phosphate => H2O + Pseudouridine 5'-phosphate  (cytosol)
   Genes: bin4_IDBA_re-assembly_contigs.fa_assembly.RAST.CDS.1148_mRNA and bin4_IDBA_re-assembly_contigs.fa_assembly.RAST.CDS.1148

26. UMP:diphosphate phospho-alpha-D-ribosyltransferase (rxn00711_c0), EC 2.4.2.9
   Uracil + PRPP => PPi + H+ + UMP  (cytosol)
   Genes: bin4_IDBA_re-assembly_contigs.fa_assembly.RAST.CDS.1068_mRNA and bin4_IDBA_re-assembly_contigs.fa_assembly.RAST.CDS.1068

27. Uridine:phosphate alpha-D-ribosyltransferase (rxn01366_c0), EC 2.4.2.3, 2.4.2.2
   Phosphate + Uridine <=> Uracil + Ribose 1-phosphate  (cytosol)
   Genes: (bin4_IDBA_re-assembly_contigs.fa_assembly.RAST.CDS.2067 and bin4_IDBA_re-assembly_contigs.fa_assembly.RAST.CDS.155 and bin4_IDBA_re-assembly_contigs.fa_assembly.RAST.CDS.2067_mRNA and bin4_IDBA_re-assembly_contigs.fa_assembly.RAST.CDS.155_mRNA) or (bin4_IDBA_re-assembly_contigs.fa_assembly.RAST.CDS.365_mRNA and bin4_IDBA_re-assembly_contigs.fa_assembly.RAST.CDS.365)

28. deoxyuridine:orthophosphate 2-deoxy-D-ribosyltransferase (rxn01799_c0), EC 2.4.2.4, 2.4.2.3, 2.4.2.23, 2.4.2.1
   Phosphate + Deoxyuridine <=> Uracil + deoxyribose-1-phosphate  (cytosol)
   Genes: (bin4_IDBA_re-assembly_contigs.fa_assembly.RAST.CDS.460_mRNA and bin4_IDBA_re-assembly_contigs.fa_assembly.RAST.CDS.460) or (bin4_IDBA_re-assembly_contigs.fa_assembly.RAST.CDS.2067 and bin4_IDBA_re-assembly_contigs.fa_assembly.RAST.CDS.155 and bin4_IDBA_re-assembly_contigs.fa_assembly.RAST.CDS.2067_mRNA and bin4_IDBA_re-assembly_contigs.fa_assembly.RAST.CDS.155_mRNA)

29. thymidine:phosphate deoxy-alpha-D-ribosyltransferase (rxn01146_c0), EC 2.4.2.4, 2.4.2.2
   Phosphate + Thymidine <=> Thymine + deoxyribose-1-phosphate  (cytosol)
   Genes: bin4_IDBA_re-assembly_contigs.fa_assembly.RAST.CDS.2067 and bin4_IDBA_re-assembly_contigs.fa_assembly.RAST.CDS.155 and bin4_IDBA_re-assembly_contigs.fa_assembly.RAST.CDS.2067_mRNA and bin4_IDBA_re-assembly_contigs.fa_assembly.RAST.CDS.155_mRNA

30. Cytidine:orthophosphate alpha-D-ribosyltransferase (rxn01648_c0), EC 2.4.2.2
   Phosphate + Cytidine <=> Cytosine + Ribose 1-phosphate  (cytosol)
   Genes: bin4_IDBA_re-assembly_contigs.fa_assembly.RAST.CDS.2067 and bin4_IDBA_re-assembly_contigs.fa_assembly.RAST.CDS.155 and bin4_IDBA_re-assembly_contigs.fa_assembly.RAST.CDS.2067_mRNA and bin4_IDBA_re-assembly_contigs.fa_assembly.RAST.CDS.155_mRNA

31. Cytidine ribohydrolase (rxn01541_c0), EC 3.2.2.3, 3.2.2.8
   H2O + Cytidine <=> D-Ribose + Cytosine  (cytosol)
   Genes: bin4_IDBA_re-assembly_contigs.fa_assembly.RAST.CDS.646_mRNA and bin4_IDBA_re-assembly_contigs.fa_assembly.RAST.CDS.646

32. GTP:uridine 5'-phosphotransferase (rxn00713_c0), EC 2.7.1.48
   GTP + Uridine => GDP + H+ + UMP  (cytosol)
   Genes: bin4_IDBA_re-assembly_contigs.fa_assembly.RAST.CDS.343_mRNA and bin4_IDBA_re-assembly_contigs.fa_assembly.RAST.CDS.343

33. ATP:uridine 5'-phosphotransferase (rxn00709_c0), EC 2.7.1.48
   ATP + Uridine => ADP + H+ + UMP  (cytosol)
   Genes: bin4_IDBA_re-assembly_contigs.fa_assembly.RAST.CDS.343_mRNA and bin4_IDBA_re-assembly_contigs.fa_assembly.RAST.CDS.343

34. dATP:cytidine 5'-phosphotransferase (rxn01128_c0), EC 2.7.1.48
   dATP + Cytidine <=> CMP + H+ + dADP  (cytosol)
   Genes: (bin4_IDBA_re-assembly_contigs.fa_assembly.RAST.CDS.343_mRNA and bin4_IDBA_re-assembly_contigs.fa_assembly.RAST.CDS.343) or (bin4_IDBA_re-assembly_contigs.fa_assembly.RAST.CDS.1188_mRNA and bin4_IDBA_re-assembly_contigs.fa_assembly.RAST.CDS.1188)

35. NADPH:oxidized-thioredoxin oxidoreductase (rxn05289_c0), EC 1.6.4.5, 1.8.1.9
   NADPH + H+ + trdox <=> NADP + trdrd  (cytosol)
   Genes: bin4_IDBA_re-assembly_contigs.fa_assembly.RAST.CDS.889 and bin4_IDBA_re-assembly_contigs.fa_assembly.RAST.CDS.1635 and bin4_IDBA_re-assembly_contigs.fa_assembly.RAST.CDS.889_mRNA and bin4_IDBA_re-assembly_contigs.fa_assembly.RAST.CDS.1635_mRNA

36. 2'-Deoxyuridine 5'-triphosphate:oxydized-thioredoxin 2'-oxidoreductase (rxn05236_c0), EC 1.17.4.2
   UTP + trdrd => H2O + dUTP + trdox  (cytosol)
   Genes: bin4_IDBA_re-assembly_contigs.fa_assembly.RAST.CDS.1762_mRNA and bin4_IDBA_re-assembly_contigs.fa_assembly.RAST.CDS.1762

37. CTP diphosphohydrolase (diphosphate-forming) (rxn00367_c0), EC 3.6.1.8, 3.6.1.-, 3.6.1.65
   H2O + CTP => PPi + CMP + 2 H+  (cytosol)
   Genes: bin4_IDBA_re-assembly_contigs.fa_assembly.RAST.CDS.567 and bin4_IDBA_re-assembly_contigs.fa_assembly.RAST.CDS.567_mRNA

38. ATP:2'-deoxy-5-hydroxymethylcytidine-5'-diphosphate phosphotransferase (rxn00107_c0), EC 2.7.4.6
   ATP + 2'-Deoxy-5-hydroxymethylcytidine-5'-diphosphate => ADP + 2'-Deoxy-5-hydroxymethylcytidine-5'-triphosphate  (cytosol)
   Genes: bin4_IDBA_re-assembly_contigs.fa_assembly.RAST.CDS.1840 and bin4_IDBA_re-assembly_contigs.fa_assembly.RAST.CDS.1840_mRNA

39. 2'-Deoxycytidine 5'-monophosphate phosphohydrolase (rxn01218_c0), EC 3.1.3.-, 3.1.3.5
   H2O + dCMP => Phosphate + Deoxycytidine  (cytosol)
   Genes: (bin4_IDBA_re-assembly_contigs.fa_assembly.RAST.CDS.794 and bin4_IDBA_re-assembly_contigs.fa_assembly.RAST.CDS.814_mRNA and bin4_IDBA_re-assembly_contigs.fa_assembly.RAST.CDS.814 and bin4_IDBA_re-assembly_contigs.fa_assembly.RAST.CDS.794_mRNA) or (bin4_IDBA_re-assembly_contigs.fa_assembly.RAST.CDS.1312_mRNA and bin4_IDBA_re-assembly_contigs.fa_assembly.RAST.CDS.620 and bin4_IDBA_re-assembly_contigs.fa_assembly.RAST.CDS.1312 and bin4_IDBA_re-assembly_contigs.fa_assembly.RAST.CDS.620_mRNA)

40. Deoxycytidine aminohydrolase (rxn01800_c0), EC 3.5.4.5, 3.5.4.14
   H2O + H+ + Deoxycytidine => NH3 + Deoxyuridine  (cytosol)
   Genes: bin4_IDBA_re-assembly_contigs.fa_assembly.RAST.CDS.2066_mRNA and bin4_IDBA_re-assembly_contigs.fa_assembly.RAST.CDS.1061_mRNA and bin4_IDBA_re-assembly_contigs.fa_assembly.RAST.CDS.1061 and bin4_IDBA_re-assembly_contigs.fa_assembly.RAST.CDS.2066

41. ATP:deoxyuridine 5'-phosphotransferase (rxn01518_c0), EC 2.7.1.21
   ATP + Deoxyuridine => ADP + H+ + dUMP  (cytosol)
   Genes: bin4_IDBA_re-assembly_contigs.fa_assembly.RAST.CDS.1850 and bin4_IDBA_re-assembly_contigs.fa_assembly.RAST.CDS.1850_mRNA

42. 2'-Deoxyuridine 5'-monophosphate phosphohydrolase (rxn01521_c0), EC 3.1.3.5
   H2O + dUMP => Phosphate + Deoxyuridine  (cytosol)
   Genes: (bin4_IDBA_re-assembly_contigs.fa_assembly.RAST.CDS.794 and bin4_IDBA_re-assembly_contigs.fa_assembly.RAST.CDS.814_mRNA and bin4_IDBA_re-assembly_contigs.fa_assembly.RAST.CDS.814 and bin4_IDBA_re-assembly_contigs.fa_assembly.RAST.CDS.794_mRNA) or (bin4_IDBA_re-assembly_contigs.fa_assembly.RAST.CDS.1312_mRNA and bin4_IDBA_re-assembly_contigs.fa_assembly.RAST.CDS.620 and bin4_IDBA_re-assembly_contigs.fa_assembly.RAST.CDS.1312 and bin4_IDBA_re-assembly_contigs.fa_assembly.RAST.CDS.620_mRNA)

43. RXN-8850 (rxn37797_c0), EC 2.1.1.148
   NADPH + H+ + 5-10-Methylenetetrahydrofolate + dUMP <=> NADP + Tetrahydrofolate + dTMP  (cytosol)
   Genes: bin4_IDBA_re-assembly_contigs.fa_assembly.RAST.CDS.1685_mRNA and bin4_IDBA_re-assembly_contigs.fa_assembly.RAST.CDS.1685

44. Thymidylate 5'-phosphohydrolase (rxn01145_c0), EC 3.1.3.35, 3.1.3.5
   H2O + dTMP => Phosphate + Thymidine  (cytosol)
   Genes: (bin4_IDBA_re-assembly_contigs.fa_assembly.RAST.CDS.794 and bin4_IDBA_re-assembly_contigs.fa_assembly.RAST.CDS.814_mRNA and bin4_IDBA_re-assembly_contigs.fa_assembly.RAST.CDS.814 and bin4_IDBA_re-assembly_contigs.fa_assembly.RAST.CDS.794_mRNA) or (bin4_IDBA_re-assembly_contigs.fa_assembly.RAST.CDS.1312_mRNA and bin4_IDBA_re-assembly_contigs.fa_assembly.RAST.CDS.620 and bin4_IDBA_re-assembly_contigs.fa_assembly.RAST.CDS.1312 and bin4_IDBA_re-assembly_contigs.fa_assembly.RAST.CDS.620_mRNA)

45. ATP:thymidine 5'-phosphotransferase (rxn01143_c0), EC 2.7.1.21
   ATP + Thymidine => ADP + H+ + dTMP  (cytosol)
   Genes: bin4_IDBA_re-assembly_contigs.fa_assembly.RAST.CDS.1850 and bin4_IDBA_re-assembly_contigs.fa_assembly.RAST.CDS.1850_mRNA

46. dCMP aminohydrolase (rxn01217_c0), EC 3.5.4.12
   H2O + H+ + dCMP => NH3 + dUMP  (cytosol)
   Genes: bin4_IDBA_re-assembly_contigs.fa_assembly.RAST.CDS.245

47. Cytidine-5'-monophosphate phosphohydrolase (rxn00363_c0), EC 3.1.3.91, 3.1.3.5
   H2O + CMP => Phosphate + Cytidine  (cytosol)
   Genes: (bin4_IDBA_re-assembly_contigs.fa_assembly.RAST.CDS.794 and bin4_IDBA_re-assembly_contigs.fa_assembly.RAST.CDS.814_mRNA and bin4_IDBA_re-assembly_contigs.fa_assembly.RAST.CDS.814 and bin4_IDBA_re-assembly_contigs.fa_assembly.RAST.CDS.794_mRNA) or (bin4_IDBA_re-assembly_contigs.fa_assembly.RAST.CDS.1312_mRNA and bin4_IDBA_re-assembly_contigs.fa_assembly.RAST.CDS.620 and bin4_IDBA_re-assembly_contigs.fa_assembly.RAST.CDS.1312 and bin4_IDBA_re-assembly_contigs.fa_assembly.RAST.CDS.620_mRNA)

48. GTP:cytidine 5'-phosphotransferase (rxn00369_c0), EC 2.7.1.-, 2.7.1.48
   GTP + Cytidine => GDP + CMP + H+  (cytosol)
   Genes: bin4_IDBA_re-assembly_contigs.fa_assembly.RAST.CDS.343_mRNA and bin4_IDBA_re-assembly_contigs.fa_assembly.RAST.CDS.343

49. ATP:cytidine 5'-phosphotransferase (rxn00365_c0), EC 2.7.1.-, 2.7.1.213, 2.7.1.48
   ATP + Cytidine => ADP + CMP + H+  (cytosol)
   Genes: bin4_IDBA_re-assembly_contigs.fa_assembly.RAST.CDS.343_mRNA and bin4_IDBA_re-assembly_contigs.fa_assembly.RAST.CDS.343

50. UTP:cytidine 5'-phosphotransferase (rxn00368_c0), EC 2.7.1.48
   UTP + Cytidine => UDP + CMP + H+  (cytosol)
   Genes: bin4_IDBA_re-assembly_contigs.fa_assembly.RAST.CDS.343_mRNA and bin4_IDBA_re-assembly_contigs.fa_assembly.RAST.CDS.343

51. Cytidine aminohydrolase (rxn01368_c0), EC 3.5.4.5
   H2O + H+ + Cytidine => NH3 + Uridine  (cytosol)
   Genes: bin4_IDBA_re-assembly_contigs.fa_assembly.RAST.CDS.2066_mRNA and bin4_IDBA_re-assembly_contigs.fa_assembly.RAST.CDS.1061_mRNA and bin4_IDBA_re-assembly_contigs.fa_assembly.RAST.CDS.1061 and bin4_IDBA_re-assembly_contigs.fa_assembly.RAST.CDS.2066

52. 5,6-Dihydrouracil amidohydrolase (rxn01626_c0), EC 3.5.2.2
   H2O + Hydrouracil => H+ + 3-Ureidopropanoate  (cytosol)
   Genes: bin4_IDBA_re-assembly_contigs.fa_assembly.RAST.CDS.335

53. 5,6-Dihydrothymine amidohydrolase (rxn02190_c0), EC 3.5.2.2
   H2O + Dihydrothymine => H+ + 3-Ureidoisobutyrate  (cytosol)
   Genes: bin4_IDBA_re-assembly_contigs.fa_assembly.RAST.CDS.335

54. ATP:UDP phosphotransferase (rxn00117_c0), EC 2.7.4.6
   ATP + UDP <=> ADP + UTP  (cytosol)
   Genes: bin4_IDBA_re-assembly_contigs.fa_assembly.RAST.CDS.1840 and bin4_IDBA_re-assembly_contigs.fa_assembly.RAST.CDS.1840_mRNA

55. Uridine triphosphate pyrophosphohydrolase (rxn00463_c0), EC 3.6.1.19, 3.6.1.8
   H2O + UTP => PPi + 2 H+ + UMP  (cytosol)
   Genes: bin4_IDBA_re-assembly_contigs.fa_assembly.RAST.CDS.567 and bin4_IDBA_re-assembly_contigs.fa_assembly.RAST.CDS.567_mRNA

56. UTP:L-glutamine amido-ligase (ADP-forming) (rxn00412_c0), EC 6.3.4.2
   H2O + ATP + L-Glutamine + UTP => ADP + Phosphate + L-Glutamate + CTP + 2 H+  (cytosol)
   Genes: bin4_IDBA_re-assembly_contigs.fa_assembly.RAST.CDS.1738_mRNA and bin4_IDBA_re-assembly_contigs.fa_assembly.RAST.CDS.1738

57. UTP:ammonia ligase(ADP-forming) (rxn00410_c0), EC 6.3.4.2
   ATP + NH3 + UTP => ADP + Phosphate + CTP + 2 H+  (cytosol)
   Genes: bin4_IDBA_re-assembly_contigs.fa_assembly.RAST.CDS.1738_mRNA and bin4_IDBA_re-assembly_contigs.fa_assembly.RAST.CDS.1738

58. Carbamoyl-phosphate:L-aspartate carbamoyltransferase (rxn01018_c0), EC 2.1.3.2
   L-Aspartate + Carbamoylphosphate => Phosphate + H+ + N-Carbamoyl-L-aspartate  (cytosol)

59. (S)-Dihydroorotate amidohydrolase (rxn01465_c0), EC 3.5.2.3
   N-Carbamoyl-L-aspartate + H+ => S-Dihydroorotate + H2O  (cytosol)

60. (S)-dihydroorotate:NAD+ oxidoreductase (rxn01361_c0), EC 1.3.3.2, 1.3.1.14
   NAD + S-Dihydroorotate => NADH + H+ + Orotate  (cytosol)

61. Orotidine-5'-phosphate:diphosphate phospho-alpha-D-ribosyl-transferase (rxn01362_c0), EC 2.4.2.10
   Orotate + PRPP => PPi + H+ + Orotidylic acid  (cytosol)

62. orotidine-5'-phosphate carboxy-lyase (UMP-forming) (rxn00710_c0), EC 4.1.1.23
   Orotidylic acid + H+ => CO2 + UMP  (cytosol)